A KEGG organism pathway
Organism: Metallosphaera sedula Ron 12/II (Prokaryotes > Archaea > Thermoproteota > Metallosphaera)
Derived from the reference map by orthology, which does not show that the pathway is active here.

Reactions:
- 2-Oxo-2,3-dihydrofuran-5-acetate => 3-Oxoadipate. 2-Oxo-2,3-dihydrofuran-5-acetate + H2O <=> 3-Oxoadipate (R02991, EC 3.1.1.24). Catalysed by 3-oxoadipate enol-lactonase: DFR88_07545.
- Cyclohexane-1-carboxylate => trans-4-Hydroxycyclohexanecarboxylate. Cyclohexane-1-carboxylate + 2 Reduced ferredoxin + Oxygen + 2 H+ <=> trans-4-Hydroxycyclohexanecarboxylate + 2 Oxidized ferredoxin + H2O (R13327, EC 1.14.15.40). Catalysed by 3-phenylpropionate/trans-cinnamate dioxygenase ferredoxin reductase component: DFR88_04165.
- 2-Maleylacetate => 3-Oxoadipate. 3-Oxoadipate + NAD+ <=> 2-Maleylacetate + NADH + H+ (R02988, EC 1.3.1.32). Catalysed by maleylacetate reductase: DFR88_01210.
- 2-Maleylacetate => 3-Oxoadipate. 3-Oxoadipate + NADP+ <=> 2-Maleylacetate + NADPH + H+ (R02989, EC 1.3.1.32). Catalysed by maleylacetate reductase: DFR88_01210.
- Parapyruvate => Pyruvate. Parapyruvate <=> 2 Pyruvate (R00008, EC 4.1.3.17). Catalysed by 4-hydroxy-4-methyl-2-oxoglutarate aldolase: DFR88_01235.
- Crotonoyl-CoA => (S)-3-Hydroxybutanoyl-CoA. (S)-3-Hydroxybutanoyl-CoA <=> Crotonoyl-CoA + H2O (R03026, EC 4.2.1.17). Catalysed by enoyl-CoA hydratase: DFR88_04685.
- Acetoacetyl-CoA => Acetyl-CoA. 2 Acetyl-CoA <=> CoA + Acetoacetyl-CoA (R00238, EC 2.3.1.9). Catalysed by acetyl-CoA C-acetyltransferase: DFR88_03300, DFR88_04605, DFR88_04675, DFR88_05260, DFR88_05265, DFR88_10035, DFR88_11880.
- (1E)-4-Oxobut-1-ene-1,2,4-tricarboxylate => 4-Carboxy-4-hydroxy-2-oxoadipate. 4-Carboxy-4-hydroxy-2-oxoadipate <=> (1E)-4-Oxobut-1-ene-1,2,4-tricarboxylate + H2O (R04478, EC 4.2.1.83). Catalysed by 4-oxalomesaconate hydratase: DFR88_01240.
- 4-Carboxy-4-hydroxy-2-oxoadipate <=> Oxaloacetate + Pyruvate (R00350, EC 4.1.3.17). Catalysed by 4-hydroxy-4-methyl-2-oxoglutarate aldolase: DFR88_01235.

Name of this pathway: Benzoate degradation - Metallosphaera sedula Ron 12/II
KEGG pathway mpru00362
Class: Metabolism > Xenobiotics biodegradation and metabolism
